One subsystem of iPC815 (BioModels BIOMD0000001082), a genome-scale metabolic model of an unnamed organism: 15 reactions and 14 genes.
The model assigns no subsystems; reactions are grouped by the KEGG pathway of their KEGG reaction, so a group may be only a fragment of its pathway.

reaction | equation | compartment | EC | gene rule | PMID
3-keto-L-gulonate kinase | 3-Dehydro-L-gulonate + ATP => 3-keto-L-gulonate-6-phosphate + ADP + H+ | cytosol | 2.7.1.53 | lyx | -
3-keto-L-gulonate kinase | 3-Dehydro-L-gulonate + ATP => 3-keto-L-gulonate-6-phosphate + ADP + H+ | cytosol | 2.7.1.53 | cpdB | -
Altronate hydrolase | D-Altronate => 2-Dehydro-3-deoxy-D-gluconate + H2O | cytosol | 4.2.1.7 | uxaA | -
Glucuronate isomerase (D-glucuronate) | D-Glucuronate <=> D-Fructuronate | cytosol | 5.3.1.12 | uxaC | -
Glucuronate isomerase (D-galacturonate) | D-Galacturonate <=> D-Tagaturonate | cytosol | 5.3.1.12 | uxaC | -
Lyxose isomerase | L-Lyxose => L-Xylulose | cytosol | 5.3.1.- | rhaA | -
L-xylulokinase | ATP + L-Xylulose => ADP + H+ + L-Xylulose 5-phosphate | cytosol | 2.7.1.53 | lyx | -
D-mannonate hydrolyase | D-Mannonate => 2-Dehydro-3-deoxy-D-gluconate + H2O | cytosol | 4.2.1.8 | uxuA | -
L-ribulokinase (L-ribulose) | ATP + L-Ribulose => ADP + H+ + L-Ribulose 5-phosphate | cytosol | 2.7.1.16 | araB | -
L-ribulose-phosphate 4-epimerase | L-Ribulose 5-phosphate <=> D-Xylulose 5-phosphate | cytosol | 5.1.3.4 | araD | -
Ribulose 5-phosphate 3-epimerase | D-Ribulose 5-phosphate <=> D-Xylulose 5-phosphate | cytosol | 5.1.3.1 | rpe | -
Xylose isomerase | D-Xylose <=> D-Xylulose | cytosol | 5.3.1.5 | xylA | -
Xylulokinase | ATP + D-Xylulose => ADP + H+ + D-Xylulose 5-phosphate | cytosol | 2.7.1.17 | xylB | -
UTP-glucose-1-phosphate uridylyltransferase (irreversible) | D-Glucose 1-phosphate + H+ + UTP => Diphosphate + UDPglucose | cytosol | 2.7.7.9, 2.7.7.64 | galU and galF | -
UDPglucose 6-dehydrogenase | H2O + 2 Nicotinamide adenine dinucleotide + UDPglucose => 3 H+ + 2 Nicotinamide adenine dinucleotide - reduced + UDP-D-glucuronate | cytosol | 1.1.1.22 | YPO2174 | -

Genes: lyx, cpdB, uxaA, uxaC, rhaA, uxuA, araB, araD, rpe, xylA, xylB, YPO2174, galU, galF

Subsystem: Pentose and glucuronate interconversions